One subsystem of combined_model (LewisLabUCSD/celegans_reconciliation), a genome-scale metabolic model of an organism or community that the file does not name: 3 reactions and 5 genes.

- H2O + 3,5-Cyclic GMP -> H+ + GMP in the cytosol. 3′,5′-cyclic-GMP phosphodiesterase (EC 3.1.4.35), encoded by (pde-5) or (pdl-1) or (pde-1) or (pde-4) or (pde-6). proteins: C32E12.2, C27H5.1, T04D3.3, R153.1, Y95B8A.10
- H2O + 3,5-Cyclic GMP -> H+ + GMP in the mitochondrion. 3′,5′-cyclic-GMP phosphodiesterase (EC 3.1.4.35), encoded by pdl-1. proteins: C27H5.1
- H2O + 3,5-Cyclic GMP -> H+ + GMP in the nucleus. 3′,5′-cyclic-GMP phosphodiesterase (EC 3.1.4.35), encoded by (pde-5) or (pdl-1) or (pde-1) or (pde-4) or (pde-6). proteins: C32E12.2, C27H5.1, T04D3.3, R153.1, Y95B8A.10

Genes: pde-5, pdl-1, pde-1, pde-4, pde-6

Subsystem: Nucleotide interconversion, purine metabolism